One subsystem of Path2Models BMID000000141397, a genome-scale metabolic model of Syntrophothermus lipocalidus (strain DSM 12680 / TGB-C1): 21 reactions and 29 genes.
The model assigns no subsystems; reactions are grouped by the KEGG pathway of their KEGG reaction, so a group may be only a fragment of its pathway. Arrows are two-way because the pipeline did not curate directions.

1. ATP:L-aspartate 4-phosphotransferase, EC 2.7.2.4
   ATP + L-aspartate(1-) ⇌ 4-phosphonato-L-aspartic acid(2-) + ADP  (intracellular)
   Genes: Slip_1467 or MetaCyc_GHUR_1492_MONOMER

2. L-Aspartate-4-semialdehyde:NADP+ oxidoreductase (phosphorylating), EC 1.2.1.11
   H(+) + 4-phosphonato-L-aspartic acid(2-) + NADPH ⇌ L-aspartate 4-semialdehyde + NADP(+) + phosphate  (intracellular)
   Genes: Slip_1025 or MetaCyc_GHUR_1044_MONOMER

3. L-Homoserine:NAD+ oxidoreductase, EC 1.1.1.3
   H(+) + NADH(2-) + L-aspartate 4-semialdehyde ⇌ L-homoserine zwitterion + NAD(+)  (intracellular)
   Genes: Slip_1468

4. L-homoserine:NADP+ oxidoreductase, EC 1.1.1.3
   H(+) + L-aspartate 4-semialdehyde + NADPH ⇌ L-homoserine zwitterion + NADP(+)  (intracellular)
   Genes: Slip_1468 or MetaCyc_GHUR_1493_MONOMER

5. ATP:L-homoserine O-phosphotransferase, EC 2.7.1.39
   H(+) + O-phosphonato-L-homoserine(2-) + ADP ⇌ ATP + L-homoserine zwitterion  (intracellular)
   Genes: MetaCyc_GHUR_111_MONOMER

6. 3-Phospho-D-glycerate:NAD+ 2-oxidoreductase, EC 1.1.1.95
   H(+) + NADH(2-) + 3-phospho-hydroxypyruvate ⇌ 3-phospho-D-glycerate + NAD(+)  (intracellular)
   Genes: Slip_0010 or MetaCyc_GHUR_10_MONOMER

7. 2-Phospho-D-glycerate 2,3-phosphomutase, EC 5.4.2.1, 5.4.2.4
   3-phospho-D-glycerate ⇌ 2-phospho-D-glycerate  (intracellular)
   Genes: Slip_0290 or Slip_1453 or Slip_1849 or MetaCyc_GHUR_1477_MONOMER or MetaCyc_GHUR_301_MONOMER or MetaCyc_GHUR_1889_MONOMER

8. dihydrolipoylprotein:NAD+ oxidoreductase, EC 1.8.1.4
   H(+) + NADH(2-) + lipoylprotein ⇌ dihydrolipoylprotein + NAD(+)  (intracellular)
   Genes: Slip_2184

9. S-aminomethyldihydrolipoylprotein:(6S)-tetrahydrofolate aminomethyltransferase (ammonia-forming), EC 2.1.2.10
   NH4(+) + dihydrolipoylprotein + (6R)-5,10-methylenetetrahydrofolate ⇌ (6S)-5,6,7,8-tetrahydrofolate + S(8)-aminomethyldihydrolipoylprotein  (intracellular)
   Genes: Slip_2293

10. 5,10-Methylenetetrahydrofolate:glycine hydroxymethyltransferase, EC 2.1.2.1
   (6R)-5,10-methylenetetrahydrofolate + H2O + glycine ⇌ L-serine + (6S)-5,6,7,8-tetrahydrofolate  (intracellular)
   Genes: Slip_2293 or MetaCyc_GHUR_2346_MONOMER

11. CDP-diacylglycerol:L-serine 3-phosphatidyltransferase, EC 2.7.8.8
   H(+) + CMP + 3-sn-phosphatidyl-L-serine ⇌ a CDP-diacylglycerol + L-serine  (intracellular)
   Genes: Slip_1096 or MetaCyc_GHUR_1116_MONOMER

12. L-serine hydro-lyase [adding 1-C-(indol-3-yl)glycerol 3-phosphate; L-tryptophan and glyceraldehyde-3-phosphate-forming], EC 4.2.1.20
   H2O + D-glyceraldehyde 3-phosphate + L-tryptophan zwitterion ⇌ L-serine + (1S,2R)-1-C-(indol-3-yl)glycerol 3-phosphate(2-)  (intracellular)
   Genes: Slip_0534 or Slip_1749 or Slip_1750 or MetaCyc_GHUR_1789_MONOMER or MetaCyc_GHUR_1790_MONOMER

13. L-Serine:glyoxylate aminotransferase, EC 2.6.1.45
   L-serine + glyoxylate ⇌ glycine + 3-hydroxypyruvate  (intracellular)
   Genes: Slip_2293

14. O-phospho-L-serine phosphohydrolase, EC 3.1.3.2, 3.1.3.26, 3.1.3.3, 3.1.3.8
   H2O + O-phospho-L-serine ⇌ L-serine + phosphate  (intracellular)

15. L-serine ammonia-lyase, EC 4.2.1.13, 4.3.1.15, 4.3.1.17, 4.3.1.19
   NH4(+) + pyruvate ⇌ L-serine  (intracellular)

16. L-threonine:NAD+ oxidoreductase, EC 1.1.1.103
   2 H(+) + NADH(2-) + L-2-amino-3-oxobutanoate ⇌ L-threonine zwitterion + NAD(+)  (intracellular)
   Genes: MetaCyc_GHUR_802_MONOMER

17. O-phospho-L-homoserine phosphate-lyase (adding water;L-threonine-forming), EC 4.2.3.1, 4.2.99.2
   O-phosphonato-L-homoserine(2-) + H2O ⇌ L-threonine zwitterion + phosphate  (intracellular)
   Genes: Slip_1764 or MetaCyc_GHUR_1804_MONOMER

18. L-threonine ammonia-lyase (2-oxobutanoate-forming), EC 4.3.1.19
   NH4(+) + 2-oxobutanoate ⇌ L-threonine zwitterion  (intracellular)

19. Trimethylaminoacetate:L-homosysteine S-methyltransferase, EC 2.1.1.5
   homocysteine zwitterion + betaine ⇌ N,N-dimethylglycine zwitterion + L-methionine zwitterion  (intracellular)
   Genes: Slip_0734

20. aminoacetone:oxygen oxidoreductase(deaminating), EC 1.4.3.21, 1.4.3.4
   NH4(+) + hydrogen peroxide + methylglyoxal ⇌ ammonioacetone + H2O + dioxygen  (intracellular)

21. 3-Phosphoserine:2-oxoglutarate aminotransferase, EC 2.6.1.52
   2-oxoglutarate + O-phospho-L-serine ⇌ 3-phospho-hydroxypyruvate + L-glutamate  (intracellular)

Genes: Slip_0290, Slip_1453, Slip_1849, MetaCyc_GHUR_1477_MONOMER, MetaCyc_GHUR_301_MONOMER, MetaCyc_GHUR_1889_MONOMER, Slip_0010, MetaCyc_GHUR_10_MONOMER, Slip_1467, MetaCyc_GHUR_1492_MONOMER, Slip_2293, MetaCyc_GHUR_2346_MONOMER, Slip_1764, MetaCyc_GHUR_1804_MONOMER, Slip_1025, MetaCyc_GHUR_1044_MONOMER, Slip_1468, MetaCyc_GHUR_1493_MONOMER, Slip_2184, Slip_1096, MetaCyc_GHUR_1116_MONOMER, Slip_0534, Slip_1749, Slip_1750, MetaCyc_GHUR_1789_MONOMER, MetaCyc_GHUR_1790_MONOMER, Slip_0734, MetaCyc_GHUR_802_MONOMER, MetaCyc_GHUR_111_MONOMER

Subsystem: Glycine, serine and threonine metabolism